One subsystem of blankName (saracardoso/Metabolic_Models), a genome-scale metabolic model of Homo sapiens: 4034 reactions and 586 genes (part 14 of 20).

2767. Transport of D-Glucuronate
   glucuronate [extracellular] <-> glucuronate [cytosol]

2768. MAR08887
   glucuronate [cytosol] + H+ [cytosol] <-> glucuronate [lysosome] + H+ [lysosome]
   Genes: SLC17A5

2769. MAR08886
   glucuronate [cytosol] -> glucuronate [endoplasmic reticulum] Closed in the default model.

2770. Transport of Xanthine
   xanthine [extracellular] <-> xanthine [cytosol]

2771. MAR04647
   xanthine [cytosol] -> xanthine [peroxisome] Closed in the default model.

2772. Transport of XMP
   xanthosine-5-phosphate [extracellular] <-> xanthosine-5-phosphate [cytosol]

2773. Transport of Xanthosine
   xanthosine [extracellular] <-> xanthosine [cytosol]

2774. Transport of 3-Phospho-D-Glycerate
   3-phospho-D-glycerate [extracellular] <-> 3-phospho-D-glycerate [cytosol]

2775. MAR04367
   3-phospho-D-glycerate [cytosol] <-> 3-phospho-D-glycerate [mitochondria]
   Evidence: PMID 4358819

2776. Transport of UDP-Glucuronate
   UDP-glucuronate [extracellular] -> UDP-glucuronate [cytosol] Closed in the default model.

2777. MAR07568, EC 2.4.1.212
   UDP-glucuronate [cytosol] + UDP-N-acetylglucosamine [cytosol] -> 2 H+ [cytosol] + hyaluronan biosynthesis, precursor 1 [extracellular] + 2 UDP [cytosol]
   Genes: HAS3 or HAS1 or HAS2 Closed in the default model.

2778. MAR07569, EC 2.4.1.212
   hyaluronan biosynthesis, precursor 1 [extracellular] + UDP-glucuronate [cytosol] + UDP-N-acetylglucosamine [cytosol] -> 2 H+ [cytosol] + hyaluronate [extracellular] + 2 UDP [cytosol]
   Genes: HAS3 or HAS1 or HAS2 Closed in the default model.

2779. MAR07570
   hyaluronate [extracellular] -> hyaluronate [lysosome]

2780. MAR04123
   UDP-glucuronate [cytosol] -> UDP-glucuronate [endoplasmic reticulum]
   Evidence: PMID 16611737, 18307097 Closed in the default model.

2781. Transport of IMP
   IMP [extracellular] <-> IMP [cytosol]

2782. Transport of Glycerophosphoric Acid
   sn-glycerol-3-phosphate [extracellular] <-> sn-glycerol-3-phosphate [cytosol]

2783. MAR06389
   Pi [mitochondria] + sn-glycerol-3-phosphate [cytosol] -> Pi [cytosol] + sn-glycerol-3-phosphate [mitochondria]
   Genes: SLC37A1
   Evidence: PMID 12811562

2784. MAR08891
   sn-glycerol-3-phosphate [cytosol] -> sn-glycerol-3-phosphate [mitochondria] Closed in the default model.

2785. MAR05414
   sn-glycerol-3-phosphate [cytosol] -> sn-glycerol-3-phosphate [peroxisome]
   Evidence: PMID 17045662 Closed in the default model.

2786. Formation of Glycerol-3-Phosphate, EC 3.1.1.4
   Glycerol 2-Phosphate <-> sn-glycerol-3-phosphate  (cytosol)
   Evidence: PMID 182119, 3829393

2787. Transport of Nicotinate D-Ribonucleotide
   nicotinate ribonucleotide [extracellular] -> nicotinate ribonucleotide [cytosol] Closed in the default model.

2788. MAR04275
   nicotinate ribonucleotide [cytosol] <-> nicotinate ribonucleotide [nucleus]

2789. Transport of Orotidylic Acid
   orotidine-5-phosphate [extracellular] -> orotidine-5-phosphate [cytosol] Closed in the default model.

2790. Heme Transport by ABCg2
   ATP [cytosol] + H2O [cytosol] + heme [cytosol] -> ADP [cytosol] + H+ [cytosol] + heme [extracellular] + Pi [cytosol]
   Genes: ABCG2 Closed in the default model.

2791. Transport of L-Arginosuccinic Acid
   argininosuccinate [cytosol] -> argininosuccinate [extracellular]

2792. Transport of Azelaic Acid (C08261, Azelate), Extracellular
   azelaic acid [cytosol] <-> azelaic acid [extracellular]

2793. Secretion of 3-Methyl-Thio-Propionate, EC 3.1.1.3
   3-Methyl-Thio-Propionate [cytosol] -> 3-Methyl-Thio-Propionate [extracellular]
   Evidence: PMID 3899101, 3085650, 1770796, 3689352 Closed in the default model.

2794. Transport of Phenyl Lactate, EC 3.1.1.4
   H+ [cytosol] + Phenyllactate [cytosol] -> H+ [extracellular] + Phenyllactate [extracellular] Closed in the default model.

2795. Transport of 21-Hydroxypregnenolone, Active Transport, EC 3.1.1.4
   21-hydroxypregnenolone [cytosol] + ATP [cytosol] + H2O [cytosol] -> ADP [cytosol] + H+ [cytosol] + Pi [cytosol] + 21-hydroxypregnenolone [extracellular] Closed in the default model.

2796. Transport of 21-Hydroxypregnenolone, Diffusion, EC 3.1.1.4
   21-hydroxypregnenolone [cytosol] -> 21-hydroxypregnenolone [extracellular] Closed in the default model.

2797. Transport of 3- (4-Hydroxyphenyl)Lactate, EC 3.1.1.4
   4-hydroxyphenyllactate [cytosol] + H+ [cytosol] <-> H+ [extracellular] + 4-hydroxyphenyllactate [extracellular]

2798. Transport of 3- (3-Hydroxy-Phenyl)Propionate Hydroxy Derivative Glucuronide into Urine, EC 3.1.1.4
   3-(3-Hydroxy-Phenyl)Propionate Hydroxy Derivative Glucuronide [cytosol] <-> 3-(3-Hydroxy-Phenyl)Propionate Hydroxy Derivative Glucuronide [extracellular]
   Evidence: PMID 11375750

2799. Transpot of 3-Hydroxypropionate, EC 3.1.1.4
   hydracrylate [cytosol] <-> hydracrylate [extracellular]

2800. Transport of 3-Methoxytyramine, Diffusion, EC 3.1.1.4
   3-methoxytyramine [cytosol] <-> 3-methoxytyramine [extracellular]

2801. Transport of 3-Ureidoisobutyrate, Diffusion, EC 3.1.1.4
   3-ureidoisobutyrate [cytosol] -> 3-ureidoisobutyrate [extracellular] Closed in the default model.

2802. Diffusion of 4-Acetamidobutanoate, EC 3.1.1.4
   4-acetamidobutanoate [extracellular] <-> 4-acetamidobutanoate [cytosol]

2803. Transport of 4- (Trimethylammonio)Butanoate, Sodium Symport, EC 3.1.1.4
   gamma-butyrobetaine [cytosol] + Na+ [cytosol] -> Na+ [extracellular] + gamma-butyrobetaine [extracellular] Closed in the default model.

2804. Transport of 4- (Trimethylammonio)Butanoate, Proton Symport, EC 3.1.1.4
   gamma-butyrobetaine [cytosol] + H+ [cytosol] <-> H+ [extracellular] + gamma-butyrobetaine [extracellular]

2805. Transport of 5, 6-Dihydrouracil, Sodium Symport, EC 3.1.1.4
   5,6-Dihydrouracil [cytosol] + Na+ [cytosol] <-> Na+ [extracellular] + 5,6-Dihydrouracil [extracellular]

2806. Transport of 5, 6-Dihydrouracil, Diffusion, EC 3.1.1.4
   5,6-Dihydrouracil [cytosol] -> 5,6-Dihydrouracil [extracellular] Closed in the default model.

2807. Transport of 5(S)-HPETE, Active Transport, EC 3.1.1.4
   5(S)-HPETE [cytosol] + ATP [cytosol] + H2O [cytosol] -> ADP [cytosol] + H+ [cytosol] + Pi [cytosol] + 5(S)-HPETE [extracellular]
   Evidence: PMID 9831619, 5555776, 23104810 Closed in the default model.

2808. Transport of 5(S)-HPETE, Diffusion, EC 3.1.1.4
   5(S)-HPETE [cytosol] -> 5(S)-HPETE [extracellular] Closed in the default model.

2809. D-Arabitol Transport via Diffusion, EC 3.1.1.4
   D-Arabitol [extracellular] <-> D-Arabitol [cytosol]

2810. D-Arabitol Transport in via Proton Symporter, EC 3.1.1.4
   H+ [extracellular] + D-Arabitol [extracellular] -> H+ [cytosol] + D-Arabitol [cytosol] Closed in the default model.

2811. Transport of N-Acetyl-L-Glutamate, Diffusion, EC 3.1.1.4
   N-acetyl-L-glutamate [cytosol] <-> N-acetyl-L-glutamate [extracellular]

2812. Intra-Cellular Transport of Acetyl-Glycine, EC 3.1.1.4
   Acetyl-Glycine [mitochondria] <-> Acetyl-Glycine [cytosol]
   Evidence: PMID 24816252

2813. Extracellular Transport of Acetyl-Glycine, EC 3.1.1.4
   Acetyl-Glycine [cytosol] <-> Acetyl-Glycine [extracellular]
   Evidence: PMID 24816252

2814. Intracellular Transport of Acetyl-Lysine, EC 3.1.1.4
   Acetyl-L-Lysine [mitochondria] -> Acetyl-L-Lysine [cytosol] Closed in the default model.

2815. Transport of Acetyl-Lysine, Extracellular, EC 3.1.1.4
   Acetyl-L-Lysine [cytosol] -> Acetyl-L-Lysine [extracellular] Closed in the default model.

2816. Diffusion of N(2)-Acetyl-L-Ornithine, EC 3.1.1.4
   N-acetylornithine [cytosol] <-> N-acetylornithine [extracellular]

2817. Intra-Cellular Transport of Acetyl-Threonine, EC 3.1.1.4
   Acetyl-Threonine [mitochondria] -> Acetyl-Threonine [cytosol]
   Evidence: PMID 24816252 Closed in the default model.

2818. Extracellular Transport of Acetyl-Threonine, EC 3.1.1.4
   Acetyl-Threonine [cytosol] -> Acetyl-Threonine [extracellular]
   Evidence: PMID 24816252 Closed in the default model.

2819. Transport of Adipic Acid, Diffusion, EC 3.1.1.4
   Adipic Acid [cytosol] <-> Adipic Acid [extracellular]
   Evidence: PMID 20086080, 16829065, 19801636, 10446294

2820. Secretion of 2-Hydroxyadipic Acid, EC 3.1.1.4
   2-Hydroxyadipic Acid [cytosol] -> 2-Hydroxyadipic Acid [extracellular] Closed in the default model.

2821. Transport of Allantoin, EC 3.1.1.4
   allantoin [cytosol] <-> allantoin [extracellular]

2822. Transport of S-Adenosyl-L-Methionine, Paracellular Transport, EC 3.1.1.4
   SAM [cytosol] -> SAM [extracellular]
   Evidence: PMID 15901349 Closed in the default model.

2823. Secretion of 19-Hydroxyandrost-4-Ene-3, 17-Dione, EC 3.1.2.2
   19-Hydroxyandrost-4-Ene-3,17-Dione [cytosol] -> 19-Hydroxyandrost-4-Ene-3,17-Dione [extracellular] Closed in the default model.

2824. Transport of Biliverdin, EC 3.1.2.2
   biliverdin [cytosol] + Na+ [cytosol] <-> Na+ [extracellular] + biliverdin [extracellular]

2825. (S)-2-Aminobutanoate, EC 3.1.2.2
   (S)-2-aminobutanoate [cytosol] <-> (S)-2-aminobutanoate [extracellular]

2826. Transport of N-Acetylmethionine, Extracellular, EC 3.1.4.2
   Na+ [cytosol] + N-acetylmethionine [cytosol] -> Na+ [extracellular] + N-acetylmethionine [extracellular]
   Genes: SLC13A3
   Evidence: PMID 15337171, 21554324 Closed in the default model.

2827. Transport of N-Acetylmethionine, Intracellular, EC 3.5.1.17
   N-acetylmethionine [cytosol] <-> N-acetylmethionine [mitochondria]
   Evidence: PMID 15337171, 21554324

2828. Transport of Lithocholate, Intracellular
   lithocholate [endoplasmic reticulum] -> lithocholate [cytosol] Closed in the default model.

2829. Transport of Lithocholate, Intracellular
   lithocholate [peroxisome] -> lithocholate [cytosol] Closed in the default model.

2830. Transport of Deoxycholate
   3alpha,12alpha-dihydroxy-5beta-cholanate [cytosol] + ATP [cytosol] + H2O [cytosol] -> ADP [cytosol] + H+ [cytosol] + Pi [cytosol] + 3alpha,12alpha-dihydroxy-5beta-cholanate [extracellular]
   Genes: ABCB11 or ABCC3 or ABCC11

2831. Transport of 13(S)-HPODE, Active
   13(S)-HPODE [cytosol] + ATP [cytosol] + H2O [cytosol] -> ADP [cytosol] + H+ [cytosol] + Pi [cytosol] + 13(S)-HPODE [extracellular]
   Evidence: PMID 9831619, 5555776, 23104810 Closed in the default model.

2832. Transport of 13(S)-HPODE, Diffusion
   13(S)-HPODE [cytosol] <-> 13(S)-HPODE [extracellular]

2833. Transport of 5(S)-HETE, Active Transport
   5(S)-HETE [cytosol] + ATP [cytosol] + H2O [cytosol] -> ADP [cytosol] + H+ [cytosol] + Pi [cytosol] + 5(S)-HETE [extracellular]
   Evidence: PMID 9831619, 5555776, 23104810 Closed in the default model.

2834. Transport of 5(S)-HETE, Diffusion
   5(S)-HETE [cytosol] <-> 5(S)-HETE [extracellular]

2835. Transport of Taurodeoxycholate
   ATP [cytosol] + H2O [cytosol] + taurodeoxycholate [cytosol] -> ADP [cytosol] + H+ [cytosol] + Pi [cytosol] + taurodeoxycholate [extracellular]
   Genes: ABCB11 or ABCC3 or ABCC11

2836. Transport of Prostaglandin A2, Intracellular
   prostaglandin A2 [mitochondria] -> prostaglandin A2 [cytosol] Closed in the default model.

2837. Transport of Lipoxin A4, Proton Symport
   H+ [cytosol] + lipoxin A4 [cytosol] <-> H+ [extracellular] + lipoxin A4 [extracellular]
   Evidence: PMID 7810593

2838. Transport of Lipoxin B4, Proton Symport
   H+ [cytosol] + lipoxin B4 [cytosol] -> H+ [extracellular] + lipoxin B4 [extracellular]
   Evidence: PMID 7810593 Closed in the default model.

2839. Transport of Anandamide, Diffusion
   anandamide [cytosol] <-> anandamide [extracellular]
   Evidence: PMID 15979096, 15930521

2840. Transport of 5, 6-EET, Active Transport
   5,6-EET [cytosol] + ATP [cytosol] + H2O [cytosol] -> ADP [cytosol] + H+ [cytosol] + Pi [cytosol] + 5,6-EET [extracellular]
   Evidence: PMID 9831619, 5555776, 23104810 Closed in the default model.

2841. Transport of 5, 6-EET, Diffusion
   5,6-EET [cytosol] <-> 5,6-EET [extracellular]

2842. Transport of 8, 9-EET, Diffusion
   8,9-EET [cytosol] <-> 8,9-EET [extracellular]

2843. Transport of 8, 9-EET, Active Transport
   8,9-EET [cytosol] + ATP [cytosol] + H2O [cytosol] -> ADP [cytosol] + H+ [cytosol] + Pi [cytosol] + 8,9-EET [extracellular]
   Evidence: PMID 9831619, 5555776, 23104810 Closed in the default model.

2844. Transport of 9 (10)-Epome, Active Transport
   9(10)-EpOME [cytosol] + ATP [cytosol] + H2O [cytosol] -> ADP [cytosol] + H+ [cytosol] + Pi [cytosol] + 9(10)-EpOME [extracellular]
   Evidence: PMID 9831619, 5555776, 23104810 Closed in the default model.

2845. Transport of 9 (10)-Epome, Diffusion
   9(10)-EpOME [cytosol] <-> 9(10)-EpOME [extracellular]

2846. Transport of 12 (13)-Epome, FATP
   12(13)-EpOME [cytosol] + ATP [cytosol] + H2O [cytosol] -> ADP [cytosol] + H+ [cytosol] + Pi [cytosol] + 12(13)-EpOME [extracellular]
   Evidence: PMID 9831619, 5555776, 23104810 Closed in the default model.

2847. Transport of 12 (13)-Epome, Diffusion
   12(13)-EpOME [cytosol] <-> 12(13)-EpOME [extracellular]

2848. Transport of 6-Oxo-Prostaglandin F1Alpha, Intracellular
   6-oxo-prostaglandin F1alpha [endoplasmic reticulum] -> 6-oxo-prostaglandin F1alpha [cytosol] Closed in the default model.

2849. Transport of 5Beta-Cholestane-3Alpha, 7Alpha, 12Alpha, 24S, 25-Pentol, Active Transport
   ATP [cytosol] + H2O [cytosol] + 5beta-cholestane-3alpha,7alpha,12alpha,24s,25-pentol [cytosol] -> ADP [cytosol] + H+ [cytosol] + Pi [cytosol] + 5beta-cholestane-3alpha,7alpha,12alpha,24s,25-pentol [extracellular]
   Genes: ABCB11 or ABCC3 or ABCC11

2850. Active Transport of 8-Dehydrocholesterol
   ATP [cytosol] + H2O [cytosol] + 8-Dehydrocholesterol [cytosol] -> ADP [cytosol] + H+ [cytosol] + Pi [cytosol] + 8-Dehydrocholesterol [extracellular] Closed in the default model.

2851. Transport of 8-Dehydrocholesterol, Diffusion
   8-Dehydrocholesterol [cytosol] -> 8-Dehydrocholesterol [extracellular] Closed in the default model.

2852. Transport of Acetyl-Alanine
   N-acetyl-L-alanine [cytosol] <-> N-acetyl-L-alanine [extracellular]

2853. Transport of N-Acetyl-L-Asparagine
   N-acetyl-L-asparagine [cytosol] -> N-acetyl-L-asparagine [extracellular] Closed in the default model.

2854. Transport for Beta-Hydroxy-Beta-Methylbutyrate
   beta-hydroxy-beta-methylbutyrate [cytosol] <-> beta-hydroxy-beta-methylbutyrate [extracellular]

2855. Transport of 6-Trans-Leukotriene B4, Active Transport
   6-trans-LTB4 [cytosol] + ATP [cytosol] + H2O [cytosol] -> ADP [cytosol] + H+ [cytosol] + Pi [cytosol] + 6-trans-LTB4 [extracellular]
   Evidence: PMID 7966417

2856. Transport of Cis, Cis-11, 14-Eicosadienoyl Coenzyme A, Active Transport
   ATP [cytosol] + H2O [cytosol] + Cis,Cis-11,14-Eicosadienoic Acid [cytosol] -> ADP [cytosol] + H+ [cytosol] + Pi [cytosol] + Cis,Cis-11,14-Eicosadienoic Acid [extracellular]
   Evidence: PMID 24653705, 9831619, 5555776, 23104810 Closed in the default model.

2857. Transport of Cis, Cis-11, 14-Eicosadienoyl Coenzyme A, Diffusion
   Cis,Cis-11,14-Eicosadienoic Acid [cytosol] <-> Cis,Cis-11,14-Eicosadienoic Acid [extracellular]

2858. Transport of Androsterone Sulfate
   androsterone sulfate [cytosol] <-> androsterone sulfate [extracellular]
   Evidence: PMID 20649839, 16317684

2859. Transport of 5, 12, 20-Trihete, Active Transport
   5,12,20-TriHETE [cytosol] + ATP [cytosol] + H2O [cytosol] -> ADP [cytosol] + H+ [cytosol] + Pi [cytosol] + 5,12,20-TriHETE [extracellular]
   Evidence: PMID 7966417 Closed in the default model.

2860. Transport of Leukotriene B5, Active Transport
   ATP [cytosol] + H2O [cytosol] + leukotriene B5 [cytosol] -> ADP [cytosol] + H+ [cytosol] + Pi [cytosol] + leukotriene B5 [extracellular]
   Evidence: PMID 7966417

2861. Intracellular Transport of Cortisone
   cortisone [endoplasmic reticulum] <-> cortisone [cytosol]
   Evidence: PMID 20649839, 16317684

2862. Extracellular Transport of Cortisone
   cortisone [cytosol] <-> cortisone [extracellular]
   Evidence: PMID 20649839, 16317684

2863. Transport of Dodecanedioic Acid by FATP
   ATP [cytosol] + H2O [cytosol] + Dodecanedioic Acid [cytosol] -> ADP [cytosol] + H+ [cytosol] + Pi [cytosol] + Dodecanedioic Acid [extracellular]
   Evidence: PMID 24653705, 9831619, 5555776, 23104810 Closed in the default model.

2864. Transport of Dodecanedioic Acid by Diffusion
   Dodecanedioic Acid [cytosol] <-> Dodecanedioic Acid [extracellular]

2865. Transport of N-Formimidoyl-L-Glutamate
   N-formimino-L-glutamate [cytosol] <-> N-formimino-L-glutamate [extracellular]

2866. Transport of Galactitol
   galactitol [cytosol] <-> galactitol [extracellular]

2867. Transport of Glycerol-2-Phosphate
   2 H+ [cytosol] + Glycerol 2-Phosphate [cytosol] -> 2 H+ [extracellular] + Glycerol 2-Phosphate [extracellular] Closed in the default model.

2868. Transport of Hexadecanediocacid by FATP
   ATP [cytosol] + H2O [cytosol] + Hexadecanediocacid [cytosol] -> ADP [cytosol] + H+ [cytosol] + Pi [cytosol] + Hexadecanediocacid [extracellular]
   Evidence: PMID 24653705, 9831619, 5555776, 23104810 Closed in the default model.

2869. Transport of Hexadecanediocacid by Diffusion
   Hexadecanediocacid [cytosol] <-> Hexadecanediocacid [extracellular]
   Evidence: PMID 10331655, 11478366

2870. Transport of Homogentisate
   homogentisate [cytosol] <-> homogentisate [extracellular]

2871. Transport of Homocitrulline
   Homocitrulline [cytosol] <-> Homocitrulline [extracellular]

2872. 3- (3-Hydroxyphenyl)Propionate Transport via Proton Symport, Reversible into Caco 2 Cells
   H+ [extracellular] + 3-(3-Hydroxy-Phenyl)Propionate [extracellular] <-> H+ [cytosol] + 3-(3-Hydroxy-Phenyl)Propionate [cytosol]
   Evidence: PMID 15479001, 12663291, 12739169

2873. Transport of Hexanoate, Peroxisome
   hexanoyl-CoA [peroxisome] -> hexanoyl-CoA [cytosol] Closed in the default model.

2874. MAR00169
   hexanoyl-CoA [cytosol] <-> hexanoyl-CoA [mitochondria]
   Genes: DBI

2875. Transport of Hexanoate, Cytosol
   hexanoyl-CoA [cytosol] <-> hexanoyl-CoA [extracellular]

2876. Transport of W-Carboxy Leukotriene B4, Active Transport
   20-COOH-LTB4 [cytosol] + ATP [cytosol] + H2O [cytosol] -> ADP [cytosol] + H+ [cytosol] + Pi [cytosol] + 20-COOH-LTB4 [extracellular]
   Evidence: PMID 7966417 Closed in the default model.

2877. Transport of W-Hydroxyl Leukotriene B4, Intracellular Transport
   20-OH-LTB4 [endoplasmic reticulum] + ATP [endoplasmic reticulum] + H2O [endoplasmic reticulum] -> 20-OH-LTB4 [cytosol] + ADP [endoplasmic reticulum] + H+ [endoplasmic reticulum] + Pi [endoplasmic reticulum]
   Evidence: PMID 7966417 Closed in the default model.

2878. Transport of W-Hydroxyl Leukotriene B4, Active Transport
   20-OH-LTB4 [cytosol] + ATP [cytosol] + H2O [cytosol] -> ADP [cytosol] + H+ [cytosol] + Pi [cytosol] + 20-OH-LTB4 [extracellular]
   Evidence: PMID 7966417 Closed in the default model.

2879. Transport of L-Pipecolic Acid by Sodium Symport, Extracellular
   Na+ [cytosol] + L-pipecolate [cytosol] <-> Na+ [extracellular] + L-pipecolate [extracellular]
   Evidence: PMID 7464982

2880. Transport of L-Pipecolic Acid by Sodium Symport, Intracellular
   Na+ [cytosol] + L-pipecolate [cytosol] <-> L-pipecolate [peroxisome] + Na+ [peroxisome]
   Evidence: PMID 7464982

2881. Transport of Lathosterol, Energy Dependant
   ATP [cytosol] + H2O [cytosol] + lathosterol [cytosol] -> ADP [cytosol] + H+ [cytosol] + Pi [cytosol] + lathosterol [extracellular] Closed in the default model.

2882. Transport of Lathosterol, Diffusion
   lathosterol [cytosol] <-> lathosterol [extracellular]

2883. Transport of (R)-Mevalonate
   (R)-mevalonate [cytosol] <-> (R)-mevalonate [extracellular]
   Evidence: PMID 3643925

2884. Transport of N- (Omega)-Hydroxyarginine, Diffusion
   N-(omega)-hydroxyarginine [cytosol] -> N-(omega)-hydroxyarginine [extracellular] Closed in the default model.

2885. Transport of Phenylacetate by Diffusion
   phenylacetate [cytosol] <-> phenylacetate [extracellular]

2886. Transport of Erythro-5-Hydroxy-L-Lysinium, Diffusion
   L-hydroxylysine [cytosol] <-> L-hydroxylysine [extracellular]

2887. Transport of O-Phospho-L-Serine, Diffusion
   3-phosphoserine [cytosol] <-> 3-phosphoserine [extracellular]

2888. Transport of L-Saccharopinate, Intracellular
   saccharopine [cytosol] -> saccharopine [mitochondria] Closed in the default model.

2889. Transport of L-Saccharopinate, Extracellular
   saccharopine [cytosol] -> saccharopine [extracellular] Closed in the default model.

2890. Transport of Sebacic Acid by Diffusion
   Sebacicacid [cytosol] <-> Sebacicacid [extracellular]
   Evidence: PMID 20086080, 16829065, 19801636, 10446294

2891. Transport of Suberic Acid by Diffusion
   Suberic Acid [cytosol] <-> Suberic Acid [extracellular]
   Evidence: PMID 20086080, 16829065, 19801636, 10446294

2892. Transport of Cis-5, 8-Tetradecadienoic Acid, Active Transport
   ATP [cytosol] + H2O [cytosol] + Cia-5,8, Tetradecadienoic Acid [cytosol] -> ADP [cytosol] + H+ [cytosol] + Pi [cytosol] + Cia-5,8, Tetradecadienoic Acid [extracellular]
   Evidence: PMID 24653705, 9831619, 5555776, 23104810 Closed in the default model.

2893. Transport of Cis-5, 8-Tetradecadienoic Acid, Diffusion
   Cia-5,8, Tetradecadienoic Acid [cytosol] <-> Cia-5,8, Tetradecadienoic Acid [extracellular]

2894. Transport of L-Threonate by Active Transport
   ATP [cytosol] + H2O [cytosol] + threonate [cytosol] -> ADP [cytosol] + H+ [cytosol] + Pi [cytosol] + threonate [extracellular]
   Evidence: PMID 10420182 Closed in the default model.

2895. Transport of Urocanate
   urocanate [cytosol] <-> urocanate [extracellular]

2896. Transport of W-Hydroxyl Arachidonic Acid, Intracellular
   10-HETE [endoplasmic reticulum] + ATP [endoplasmic reticulum] + H2O [endoplasmic reticulum] -> 10-HETE [cytosol] + ADP [endoplasmic reticulum] + H+ [endoplasmic reticulum] + Pi [endoplasmic reticulum]
   Evidence: PMID 24653705, 9831619, 5555776, 23104810 Closed in the default model.

2897. Transport of Acetyl Isoleucine, Intracellular
   Acetyl Isoleucine (Chemspider Id: 9964364) [mitochondria] -> Acetyl Isoleucine (Chemspider Id: 9964364) [cytosol] Closed in the default model.

2898. Transport of Acetyl Isoleucine, Extracellular
   Acetyl Isoleucine (Chemspider Id: 9964364) [cytosol] -> Acetyl Isoleucine (Chemspider Id: 9964364) [extracellular] Closed in the default model.

2899. Transport of Acetyl Leucine, Intracellular
   N-Acetylleucine [mitochondria] -> N-Acetylleucine [cytosol] Closed in the default model.

2900. Transport of Acetyl Leucine, Extracellular
   N-Acetylleucine [cytosol] -> N-Acetylleucine [extracellular] Closed in the default model.

2901. Transport of Acetyl Homoserine, Intracellular
   Acetylhomoserine [mitochondria] -> Acetylhomoserine [cytosol] Closed in the default model.

2902. Transport of Acetyl Homoserine, Extracellular
   Acetylhomoserine [cytosol] -> Acetylhomoserine [extracellular] Closed in the default model.

2903. Transport of Phenylacetylglycine, Extracellular
   Phenylacetylglycine_phacgly [cytosol] -> Phenylacetylglycine_phacgly [extracellular] Closed in the default model.

2904. Transport of Estriol
   ATP [cytosol] + estriol [cytosol] + H2O [cytosol] -> ADP [cytosol] + estriol [extracellular] + H+ [cytosol] + Pi [cytosol]
   Evidence: PMID 19489700 Closed in the default model.

2905. P-Cresol Uptake into the Liver
   P-Cresol [extracellular] -> P-Cresol [cytosol]
   Evidence: PMID 21343587

2906. Transport of Trehalose, Reversible
   trehalose [extracellular] -> trehalose [cytosol]
   Evidence: PMID 12065209 Closed in the default model.

2907. Transport of 16Alpha-Hydroxyestrone
   16alpha-hydroxyestrone [cytosol] <-> 16alpha-hydroxyestrone [extracellular]
   Evidence: PMID 24870542

2908. Transport of Maltotetraose, Reversible
   maltotetraose [extracellular] <-> maltotetraose [cytosol]
   Evidence: PMID 24870542

2909. Transport of 6,7-Dihydrobiopterin
   dihydrobiopterin [cytosol] <-> dihydrobiopterin [extracellular]
   Evidence: PMID 24870542

2910. Transport of AlaArgCys, Extracellular
   H+ [extracellular] + Alanyl-Arginyl-Cysteine [extracellular] -> H+ [cytosol] + Alanyl-Arginyl-Cysteine [cytosol]
   Genes: SLC15A1 or SLC15A2 Closed in the default model.

2911. Transport of AlaArgGly, Extracellular
   H+ [extracellular] + Alanyl-Arginyl-Glycine [extracellular] -> H+ [cytosol] + Alanyl-Arginyl-Glycine [cytosol]
   Genes: SLC15A1 or SLC15A2 Closed in the default model.

2912. Transport of AlaAsnLeu, Extracellular
   H+ [extracellular] + Alanyl-Asparaginyl-Leucine [extracellular] -> H+ [cytosol] + Alanyl-Asparaginyl-Leucine [cytosol]
   Genes: SLC15A1 or SLC15A2 Closed in the default model.

2913. Transport of AlaGlyLys, Extracellular
   H+ [extracellular] + Alanyl-Glycyl-Lysine [extracellular] -> H+ [cytosol] + Alanyl-Glycyl-Lysine [cytosol]
   Genes: SLC15A1 or SLC15A2 Closed in the default model.

2914. Transport of AlaHisAla, Extracellular
   H+ [extracellular] + Alanyl-Histidyl-Alanine [extracellular] -> H+ [cytosol] + Alanyl-Histidyl-Alanine [cytosol]
   Genes: SLC15A1 or SLC15A2 Closed in the default model.

2915. Transport of AlaLysThr, Extracellular
   H+ [extracellular] + Alanyl-Lysine-Threonine [extracellular] -> H+ [cytosol] + Alanyl-Lysine-Threonine [cytosol]
   Genes: SLC15A1 or SLC15A2 Closed in the default model.

2916. Transport of ArgAlaAla, Extracellular
   H+ [extracellular] + Arginyl-Alanyl-Alanine [extracellular] -> H+ [cytosol] + Arginyl-Alanyl-Alanine [cytosol]
   Genes: SLC15A1 or SLC15A2 Closed in the default model.

2917. Transport of ArgAlaPhe, Extracellular
   H+ [extracellular] + Arginyl-Alanine-Phenylalanine [extracellular] -> H+ [cytosol] + Arginyl-Alanine-Phenylalanine [cytosol]
   Genes: SLC15A1 or SLC15A2 Closed in the default model.

2918. Transport of ArgAlaThr, Extracellular
   H+ [extracellular] + Arginyl-Alanyl-Threonine [extracellular] -> H+ [cytosol] + Arginyl-Alanyl-Threonine [cytosol]
   Genes: SLC15A1 or SLC15A2 Closed in the default model.

2919. Transport of ArgArg, Extracellular
   H+ [extracellular] + Arginyl-Arginine [extracellular] -> H+ [cytosol] + Arginyl-Arginine [cytosol]
   Genes: SLC15A1 or SLC15A2 Closed in the default model.

2920. Transport of ArgArgLys, Extracellular
   H+ [extracellular] + Arginyl-Arginyl-Lysine [extracellular] -> H+ [cytosol] + Arginyl-Arginyl-Lysine [cytosol]
   Genes: SLC15A1 or SLC15A2 Closed in the default model.

2921. Transport of ArgArgMet, Extracellular
   H+ [extracellular] + Arginyl-Arginyl-Metheonine [extracellular] -> H+ [cytosol] + Arginyl-Arginyl-Metheonine [cytosol]
   Genes: SLC15A1 or SLC15A2 Closed in the default model.

2922. Transport of ArgCysGly, Extracellular
   H+ [extracellular] + Arginyl-Cystinyl-Glycine [extracellular] -> H+ [cytosol] + Arginyl-Cystinyl-Glycine [cytosol]
   Genes: SLC15A1 or SLC15A2 Closed in the default model.

2923. Transport of ArgCysSer, Extracellular
   H+ [extracellular] + Arginyl-Cystinyl-Serine [extracellular] -> H+ [cytosol] + Arginyl-Cystinyl-Serine [cytosol]
   Genes: SLC15A1 or SLC15A2 Closed in the default model.

2924. Transport of ArgGluGlu, Extracellular
   H+ [extracellular] + Arginyl-Glutamyl-Glutamate [extracellular] -> H+ [cytosol] + Arginyl-Glutamyl-Glutamate [cytosol]
   Genes: SLC15A1 or SLC15A2 Closed in the default model.

2925. Transport of ArgGluPro, Extracellular
   H+ [extracellular] + Arginyl-Glutamyl-Proline [extracellular] -> H+ [cytosol] + Arginyl-Glutamyl-Proline [cytosol]
   Genes: SLC15A1 or SLC15A2 Closed in the default model.

2926. Transport of ArgGlyGly, Extracellular
   H+ [extracellular] + Arginyl-Glycyl-Glycine [extracellular] -> H+ [cytosol] + Arginyl-Glycyl-Glycine [cytosol]
   Genes: SLC15A1 or SLC15A2 Closed in the default model.

2927. Transport of ArgHisThr, Extracellular
   H+ [extracellular] + Arginyl-Histidyl-Threonine [extracellular] -> H+ [cytosol] + Arginyl-Histidyl-Threonine [cytosol]
   Genes: SLC15A1 or SLC15A2 Closed in the default model.

2928. Transport of ArgLeuPhe, Extracellular
   H+ [extracellular] + Arginyl-Leucyl-Phenylalanine [extracellular] -> H+ [cytosol] + Arginyl-Leucyl-Phenylalanine [cytosol]
   Genes: SLC15A1 or SLC15A2 Closed in the default model.

2929. Transport of ArgLysAsp, Extracellular
   H+ [extracellular] + Arginyl-Lysyl-Aspartate [extracellular] -> H+ [cytosol] + Arginyl-Lysyl-Aspartate [cytosol]
   Genes: SLC15A1 or SLC15A2 Closed in the default model.

2930. Transport of ArgPheArg, Extracellular
   H+ [extracellular] + Arginyl-Phenylalanine-Arginine [extracellular] -> H+ [cytosol] + Arginyl-Phenylalanine-Arginine [cytosol]
   Genes: SLC15A1 or SLC15A2 Closed in the default model.

2931. Transport of ArgProMet, Extracellular
   H+ [extracellular] + Arginyl-Prolyl-Methionine [extracellular] -> H+ [cytosol] + Arginyl-Prolyl-Methionine [cytosol]
   Genes: SLC15A1 or SLC15A2 Closed in the default model.

2932. Transport of ArgProThr, Extracellular
   H+ [extracellular] + Arginyl-Prolyl-Threonine [extracellular] -> H+ [cytosol] + Arginyl-Prolyl-Threonine [cytosol]
   Genes: SLC15A1 or SLC15A2 Closed in the default model.

2933. Transport of ArgSerSer, Extracellular
   H+ [extracellular] + Arginyl-Seryl-Serine [extracellular] -> H+ [cytosol] + Arginyl-Seryl-Serine [cytosol]
   Genes: SLC15A1 or SLC15A2 Closed in the default model.

2934. Transport of ArgtyrVal, Extracellular
   H+ [extracellular] + Argtyrval [extracellular] -> H+ [cytosol] + Argtyrval [cytosol]
   Genes: SLC15A1 or SLC15A2 Closed in the default model.

2935. Transport of ArgValCys, Extracellular
   H+ [extracellular] + Arginyl-Valyl-Cysteine [extracellular] -> H+ [cytosol] + Arginyl-Valyl-Cysteine [cytosol]
   Genes: SLC15A1 or SLC15A2 Closed in the default model.

2936. Transport of ArgValTrp, Extracellular
   H+ [extracellular] + Arginyl-Valyl-Tryptophan [extracellular] -> H+ [cytosol] + Arginyl-Valyl-Tryptophan [cytosol]
   Genes: SLC15A1 or SLC15A2 Closed in the default model.

2937. Transport of AsnAsnArg, Extracellular
   H+ [extracellular] + Asparaginyl-Asparaginyl-Arginine [extracellular] -> H+ [cytosol] + Asparaginyl-Asparaginyl-Arginine [cytosol]
   Genes: SLC15A1 or SLC15A2 Closed in the default model.

2938. Transport of AsnCysCys, Extracellular
   H+ [extracellular] + Asparaginyl-Cysteinyl-Cysteine [extracellular] -> H+ [cytosol] + Asparaginyl-Cysteinyl-Cysteine [cytosol]
   Genes: SLC15A1 or SLC15A2 Closed in the default model.

2939. Transport of AsnMetPro, Extracellular
   H+ [extracellular] + Asparaginyl-Methionyl-Proline [extracellular] -> H+ [cytosol] + Asparaginyl-Methionyl-Proline [cytosol]
   Genes: SLC15A1 or SLC15A2 Closed in the default model.

2940. Transport of AsnPheAsp, Extracellular
   H+ [extracellular] + Asparaginyl-Phenylalanyl-Aspartate [extracellular] -> H+ [cytosol] + Asparaginyl-Phenylalanyl-Aspartate [cytosol]
   Genes: SLC15A1 or SLC15A2 Closed in the default model.

2941. Transport of AsnPheCys, Extracellular
   H+ [extracellular] + Asparaginyl-Phenylalanyl-Cysteine [extracellular] -> H+ [cytosol] + Asparaginyl-Phenylalanyl-Cysteine [cytosol]
   Genes: SLC15A1 or SLC15A2 Closed in the default model.

2942. Transport of AsntyrGly, Extracellular
   H+ [extracellular] + Asparaginyl-Tyrosyl-Glycine [extracellular] -> H+ [cytosol] + Asparaginyl-Tyrosyl-Glycine [cytosol]
   Genes: SLC15A1 or SLC15A2 Closed in the default model.

2943. Transport of AsntyrPhe, Extracellular
   H+ [extracellular] + Asparaginyl-Tyrosyl-Phenylalanine [extracellular] -> H+ [cytosol] + Asparaginyl-Tyrosyl-Phenylalanine [cytosol]
   Genes: SLC15A1 or SLC15A2 Closed in the default model.

2944. Transport of AsntyrThr, Extracellular
   H+ [extracellular] + Asparaginyl-Tyrosyl-Threonine [extracellular] -> H+ [cytosol] + Asparaginyl-Tyrosyl-Threonine [cytosol]
   Genes: SLC15A1 or SLC15A2 Closed in the default model.

2945. Transport of AspAlaArg, Extracellular
   H+ [extracellular] + Asparaginyl-Alanyl-Arginine [extracellular] -> H+ [cytosol] + Asparaginyl-Alanyl-Arginine [cytosol]
   Genes: SLC15A1 or SLC15A2 Closed in the default model.

2946. Transport of AspAsnGlu, Extracellular
   H+ [extracellular] + Aspartyl-Asparaginyl-Glutamate [extracellular] -> H+ [cytosol] + Aspartyl-Asparaginyl-Glutamate [cytosol]
   Genes: SLC15A1 or SLC15A2 Closed in the default model.

2947. Transport of AspGlu, Extracellular
   H+ [extracellular] + Aspartyl-Glutamate [extracellular] -> H+ [cytosol] + Aspartyl-Glutamate [cytosol]
   Genes: SLC15A1 or SLC15A2 Closed in the default model.

2948. Transport of AspGluPro, Extracellular
   H+ [extracellular] + Aspartyl-Glutamyl-Proline [extracellular] -> H+ [cytosol] + Aspartyl-Glutamyl-Proline [cytosol]
   Genes: SLC15A1 or SLC15A2 Closed in the default model.

2949. Transport of AspGluTrp, Extracellular
   H+ [extracellular] + Aspartyl-Glutamyl-Tryptophan [extracellular] -> H+ [cytosol] + Aspartyl-Glutamyl-Tryptophan [cytosol]
   Genes: SLC15A1 or SLC15A2 Closed in the default model.

2950. Transport of AspHisCys, Extracellular
   H+ [extracellular] + Aspartyl-Histidyl-Cysteine [extracellular] -> H+ [cytosol] + Aspartyl-Histidyl-Cysteine [cytosol]
   Genes: SLC15A1 or SLC15A2 Closed in the default model.

2951. Transport of AspHisPro, Extracellular
   H+ [extracellular] + Aspartyl-Histidyl-Proline [extracellular] -> H+ [cytosol] + Aspartyl-Histidyl-Proline [cytosol]
   Genes: SLC15A1 or SLC15A2 Closed in the default model.

2952. Transport of AspLysGlu, Extracellular
   H+ [extracellular] + Aspartyl-Lysyl-Glutamate [extracellular] -> H+ [cytosol] + Aspartyl-Lysyl-Glutamate [cytosol]
   Genes: SLC15A1 or SLC15A2 Closed in the default model.

2953. Transport of AspLysHis, Extracellular
   H+ [extracellular] + Aspartyl-Lysyl-Histidine [extracellular] -> H+ [cytosol] + Aspartyl-Lysyl-Histidine [cytosol]
   Genes: SLC15A1 or SLC15A2 Closed in the default model.

2954. Transport of AspMetAsp, Extracellular
   H+ [extracellular] + Aspartyl-Methionyl-Aspartate [extracellular] -> H+ [cytosol] + Aspartyl-Methionyl-Aspartate [cytosol]
   Genes: SLC15A1 or SLC15A2 Closed in the default model.

2955. Transport of AspProLys, Extracellular
   H+ [extracellular] + Aspartyl-Prolyl-Lysine [extracellular] -> H+ [cytosol] + Aspartyl-Prolyl-Lysine [cytosol]
   Genes: SLC15A1 or SLC15A2 Closed in the default model.

2956. Transport of AspValAsn, Extracellular
   H+ [extracellular] + Aspartyl-Valyl-Asparagine [extracellular] -> H+ [cytosol] + Aspartyl-Valyl-Asparagine [cytosol]
   Genes: SLC15A1 or SLC15A2 Closed in the default model.

2957. Transport of CysAsnMet, Extracellular
   H+ [extracellular] + Cystyl-Asparaginyl-Methionine [extracellular] -> H+ [cytosol] + Cystyl-Asparaginyl-Methionine [cytosol]
   Genes: SLC15A1 or SLC15A2 Closed in the default model.

2958. Transport of CysAspPhe, Extracellular
   H+ [extracellular] + Cystyl-Aspartyl-Phenylalanine [extracellular] -> H+ [cytosol] + Cystyl-Aspartyl-Phenylalanine [cytosol]
   Genes: SLC15A1 or SLC15A2 Closed in the default model.

2959. Transport of CysCys, Extracellular
   H+ [extracellular] + Cystyl-Cysteine [extracellular] -> H+ [cytosol] + Cystyl-Cysteine [cytosol]
   Genes: SLC15A1 or SLC15A2 Closed in the default model.

2960. Transport of CysGlnMet, Extracellular
   H+ [extracellular] + Cystyl-Glutaminyl-Methionine [extracellular] -> H+ [cytosol] + Cystyl-Glutaminyl-Methionine [cytosol]
   Genes: SLC15A1 or SLC15A2 Closed in the default model.

2961. Transport of CysGluHis, Extracellular
   H+ [extracellular] + Cystyl-Glutamyl-Histidine [extracellular] -> H+ [cytosol] + Cystyl-Glutamyl-Histidine [cytosol]
   Genes: SLC15A1 or SLC15A2 Closed in the default model.

2962. Transport of CysGluTrp, Extracellular
   H+ [extracellular] + Cystyl-Glutamyl-Tryptophan [extracellular] -> H+ [cytosol] + Cystyl-Glutamyl-Tryptophan [cytosol]
   Genes: SLC15A1 or SLC15A2 Closed in the default model.

2963. Transport of CysLeuThr, Extracellular
   H+ [extracellular] + Cystyl-Leucyl-Threonine [extracellular] -> H+ [cytosol] + Cystyl-Leucyl-Threonine [cytosol]
   Genes: SLC15A1 or SLC15A2 Closed in the default model.

2964. Transport of CysSerMet, Extracellular
   H+ [extracellular] + Cystyl-Seryl-Methionine [extracellular] -> H+ [cytosol] + Cystyl-Seryl-Methionine [cytosol]
   Genes: SLC15A1 or SLC15A2 Closed in the default model.

2965. Transport of CystyrAsn, Extracellular
   H+ [extracellular] + Cystyl-Tyrosyl-Asparagine [extracellular] -> H+ [cytosol] + Cystyl-Tyrosyl-Asparagine [cytosol]
   Genes: SLC15A1 or SLC15A2 Closed in the default model.

2966. Transport of GlnAsnGln, Extracellular
   H+ [extracellular] + Glutaminyl-Asparaginyl-Glutamine [extracellular] -> H+ [cytosol] + Glutaminyl-Asparaginyl-Glutamine [cytosol]
   Genes: SLC15A1 or SLC15A2 Closed in the default model.

2967. Transport of GlnHisHis, Extracellular
   H+ [extracellular] + Glutaminyl-Histidyl-Histidine [extracellular] -> H+ [cytosol] + Glutaminyl-Histidyl-Histidine [cytosol]
   Genes: SLC15A1 or SLC15A2 Closed in the default model.

2968. Transport of GlnHisLys, Extracellular
   H+ [extracellular] + Glutaminyl-Histidyl-Lysine [extracellular] -> H+ [cytosol] + Glutaminyl-Histidyl-Lysine [cytosol]
   Genes: SLC15A1 or SLC15A2 Closed in the default model.

2969. Transport of GlnLysLys, Extracellular
   H+ [extracellular] + Glutaminyl-Lysyl-Lysine [extracellular] -> H+ [cytosol] + Glutaminyl-Lysyl-Lysine [cytosol]
   Genes: SLC15A1 or SLC15A2 Closed in the default model.

2970. Transport of GlnLysTrp, Extracellular
   H+ [extracellular] + Glutaminyl-Lysyl-Tryptophan [extracellular] -> H+ [cytosol] + Glutaminyl-Lysyl-Tryptophan [cytosol]
   Genes: SLC15A1 or SLC15A2 Closed in the default model.

2971. Transport of GlnProGlu, Extracellular
   H+ [extracellular] + Glutaminyl-Prolyl-Glutamate [extracellular] -> H+ [cytosol] + Glutaminyl-Prolyl-Glutamate [cytosol]
   Genes: SLC15A1 or SLC15A2 Closed in the default model.

2972. Transport of GlnTrpGlu, Extracellular
   H+ [extracellular] + Glutaminyl-Tryptophanyl-Glutamate [extracellular] -> H+ [cytosol] + Glutaminyl-Tryptophanyl-Glutamate [cytosol]
   Genes: SLC15A1 or SLC15A2 Closed in the default model.

Subsystem: Transport reactions